One subsystem of 676.375 (emmamglass/ProbioticsAndWomensHealth), a genome-scale metabolic model of Vibrio fluvialis: 4 reactions and 6 genes.
The model file names no subsystems; reactions are grouped by the subsystem or pathway that their identifiers have in BiGG, VMH, KEGG or MetaCyc, so a group may be only a fragment of its pathway.
Gene identifiers with a prefix, such as vfl:AL536_04055, appear to be sequence matches in KEGG and can belong to other species.

reaction | equation | compartment | EC | gene rule | PMID
Beta-D-Glucosyl-2-Coumarinate Glucohydrolase | beta-D-Glucosyl-2-coumarinate + H2O ⇌ 2-Coumarinate + beta-D-Glucose | cytosol | 3.2.1.21 | vfl:AL536_04055 or noa:BKM31_32915 or now:GBF35_11770 or vfl:AL536_05080 | -
S-Adenosyl-L-Methionine:Caffeoyl-Coa 3-O-Methyltransferase | 5-Hydroxyferuloyl-CoA + S-Adenosyl-L-methionine ⇌ Sinapoyl-CoA + S-Adenosyl-homocysteine + H+ | cytosol | 2.1.1.104 | ncl:C5F47_05145 | -
phenylacrylic acid decarboxylase | 4-Coumarate + H+ → 4-Vinylphenol + CO2 | cytosol | 4.1.1.- | vfl:AL536_22260 | -
rxn02415 | Caffeate + H+ → 3,4-Dihydroxystyrene + CO2 | cytosol | 4.1.1.- | vfl:AL536_22260 | -

Subsystem: Phenylpropanoid biosynthesis